Methionine Metabolism in Escherichia coli O104:H4 str. 2009EL-2050 (genome 1134782.3)
Subsystem of BiGGr 1134782_3, a genome-scale metabolic model of Escherichia coli O104:H4 str. 2009EL-2050 (genome 1134782.3). It holds 14 reactions and 10 genes.
The model file names no subsystems; reactions are grouped by the subsystem or pathway that their identifiers have in BiGG, VMH, KEGG or MetaCyc, so a group may be only a fragment of its pathway.

1. homoserine O-succinyltransferase (HSST), EC 2.3.1.46
   L-homoserine + succinyl-CoA(5-) -> coenzyme A(4-) + O-succinyl-L-homoserinate(1-)  (cytosol)
   Genes: DHOJBIPI_04750

2. L-amino acid N-acyltransferase (METNA)
   acetyl-CoA(4-) + L-methionine <-> N-acetyl-L-methionine(1-) + coenzyme A(4-) + hydron  (cytosol)
   Genes: DHOJBIPI_02641

3. O-succinylhomoserine lyase (L-cysteine) (SHSL1), EC 2.5.1.48
   L-cysteine zwitterion + O-succinyl-L-homoserinate(1-) -> L-cystathionine + hydron + succinate(2-)  (cytosol)
   Genes: DHOJBIPI_04825

4. cystathionine b-lyase (CYSTL), EC 4.4.1.8
   L-cystathionine + H2O -> L-homocysteine zwitterion + ammonium + pyruvate  (cytosol)
   Genes: DHOJBIPI_00783 or DHOJBIPI_02416

5. homocysteine S-methyltransferase (HCYSMT), EC 2.1.1, 2.1.1.10
   (S)-S-adenosyl-L-methionine + L-homocysteine zwitterion -> S-adenosyl-L-homocysteine zwitterion + hydron + L-methionine  (cytosol)
   Genes: GAP

6. S-adenosylhomocysteine nucleosidase (AHCYSNS), EC 3.2.2.9
   S-adenosyl-L-homocysteine zwitterion + H2O -> adenine + S-(5-deoxy-D-ribos-5-yl)-L-homocysteine  (cytosol)
   Genes: DHOJBIPI_04140

7. S-ribosylhomocysteine cleavage enzyme (RHCCE), EC 4.4.1.21
   S-(5-deoxy-D-ribos-5-yl)-L-homocysteine -> (S)-4,5-dihydroxypentane-2,3-dione + L-homocysteine zwitterion  (cytosol)
   Genes: DHOJBIPI_01230

8. autoinducer-2 kinase (AI2K)
   ATP(4-) + (S)-4,5-dihydroxypentane-2,3-dione -> ADP(3-) + (2S)-2-hydroxy-3,4-diketopentyl phosphate(2-) + hydron  (cytosol)
   Genes: DHOJBIPI_02575

9. 4,5-dihydroxy-2,3-pentanedione cyclization (spontaneous) (DHPTDCs2)
   (S)-4,5-dihydroxypentane-2,3-dione -> (2R,4S)-2-methyl-2,4-dihydroxydihydrofuran-3-one  (cytosol)
   Genes: none (spontaneous)

10. (2R,4S)-2-methyl-2,3,3,4-tetrahydroxytetrahydrofuran synthesis (spontaneous) (MTHTHFSs)
   H2O + (2R,4S)-2-methyl-2,4-dihydroxydihydrofuran-3-one -> (2R,4S)-2-methyltetrahydrofuran-2,3,3,4-tetrol  (cytosol)
   Genes: none (spontaneous)

11. Homocysteine Methyltransferase (HCYSMT2), EC 2.1.1.10
   L-homocysteine zwitterion + S-methyl-L-methionine -> hydron + 2 L-methionine  (cytosol)
   Genes: GAP

12. methionine adenosyltransferase (METAT), EC 2.5.1.6
   ATP(4-) + H2O + L-methionine -> (S)-S-adenosyl-L-methionine + phosphate + diphosphate(3-)  (cytosol)
   Genes: DHOJBIPI_00947

13. methionine oxidation (spontaneous) (METOX1s)
   hydrogen peroxide + L-methionine -> H2O + L-methionine (S)-S-oxide  (cytosol)
   Genes: none (spontaneous)

14. methionine oxidation 2 (spontaneous) (METOX2s)
   hydrogen peroxide + L-methionine -> H2O + L-methionine (R)-S-oxide  (cytosol)
   Genes: none (spontaneous)

Genes: DHOJBIPI_04750, DHOJBIPI_01230, DHOJBIPI_00947, DHOJBIPI_04140, DHOJBIPI_00783, DHOJBIPI_02416, DHOJBIPI_04825, DHOJBIPI_02575, DHOJBIPI_02641, GAP